One subsystem of SRR9206279.asm1 (Gibbons-Lab/2021_microbiome_course_data), a genome-scale metabolic model of an organism or community that the file does not name: 5 reactions and 4 genes.
The model file names no subsystems; reactions are grouped by the subsystem or pathway that their identifiers have in BiGG, VMH, KEGG or MetaCyc, so a group may be only a fragment of its pathway.

1. Galactose-6-phosphate isomerase
   D-Galactose 6-phosphate <=> D-Tagatose 6-phosphate  (cytosol)
   Genes: k141_37_88

2. CT6PT
   CTP + D-Tagatose 6-phosphate => CDP + H+ + D-Tagatose 1,6-biphosphate  (cytosol)
   Genes: k141_27_163

3. UT6PT
   D-Tagatose 6-phosphate + UTP => H+ + D-Tagatose 1,6-biphosphate + UDP  (cytosol)
   Genes: k141_27_163

4. Aldose 1-epimerase (galactose), EC 5.1.3.3
   Beta D-Galactose => D-Galactose  (cytosol)
   Genes: k141_16_52

5. Raffinose galactohydrolase, EC 3.2.1.22
   H2O + Raffinose => D-Galactose + Sucrose  (cytosol)
   Genes: k141_42_276

Subsystem: Galactose metabolism